Cardiolipin Biosynthesis CL(16:0/i-17:0/18:0/i-20:0) (SMP0208750)

Organism: Homo sapiens
Category: Metabolite Pathway / Metabolic

Description:
Cardiolipin (CL) is an important component of the inner mitochondrial membrane where it constitutes about 20% of the total lipid composition. It is essential for the optimal function of numerous enzymes that are involved in mitochondrial energy metabolism (Wikipedia). Cardiolipin biosynthesis occurs mainly in the mitochondria, but there also exists an alternative synthesis route for CDP-diacylglycerol that takes place in the endoplasmic reticulum. This second route may supplement this pathway. All membrane-localized enzymes are coloured dark green in the image. First, dihydroxyacetone phosphate (or glycerone phosphate) from glycolysis is used by the cytosolic enzyme glycerol-3-phosphate dehydrogenase [NAD(+)] to synthesize sn-glycerol 3-phosphate. Second, the mitochondrial outer membrane enzyme glycerol-3-phosphate acyltransferase esterifies an acyl-group to the sn-1 position of sn-glycerol 3-phosphate to form 1-acyl-sn-glycerol 3-phosphate (lysophosphatidic acid or LPA). Third, the enzyme 1-acyl-sn-glycerol-3-phosphate acyltransferase converts LPA into phosphatidic acid (PA or 1,2-diacyl-sn-glycerol 3-phosphate) by esterifying an acyl-group to the sn-2 position of the glycerol backbone. PA is then transferred to the inner mitochondrial membrane to continue cardiolipin synthesis. Fourth, magnesium-dependent phosphatidate cytidylyltransferase catalyzes the conversion of PA into CDP-diacylglycerol. Fifth, CDP-diacylglycerol--glycerol-3-phosphate 3-phosphatidyltransferase synthesizes phosphatidylglycerophosphate (PGP). Sixth, phosphatidylglycerophosphatase and protein-tyrosine phosphatase dephosphorylates PGP to form phosphatidylglycerol (PG). Last, cardiolipin synthase catalyzes the synthesis of cardiolipin by transferring a phosphatidyl group from a second CDP-diacylglycerol to PG. It requires a divalent metal cation cofactor.

References:
PMID 16678169, PMID 21173190, PMID 22409430, PMID 16460752, PMID 24549054, PMID 7772607, PMID 14702039, PMID 17974005